Cardiolipin Biosynthesis CL(16:0/16:0/16:1(9Z)/16:0) (SMP0026964, PW027841)

Organism: Homo sapiens
Category: Metabolite Pathway / Metabolic

Description
Cardiolipin (CL) is an important component of the inner mitochondrial membrane where it constitutes about 20% of the total lipid composition. It is essential for the optimal function of numerous enzymes that are involved in mitochondrial energy metabolism. (Wikipedia) Cardiolipin biosynthesis occurs mainly in the mitochondria, but there also exists an alternative synthesis route for CDP-diacylglycerol that takes place in the endoplasmic reticulum. This second route may supplement this pathway. All membrane-localized enzymes are coloured dark green in the image. First, dihydroxyacetone phosphate (or glycerone phosphate) from glycolysis is used by the cytosolic enzyme glycerol-3-phosphate dehydrogenase [NAD(+)] to synthesize sn-glycerol 3-phosphate. Second, the mitochondrial outer membrane enzyme glycerol-3-phosphate acyltransferase esterifies an acyl-group to the sn-1 position of sn-glycerol 3-phosphate to form 1-acyl-sn-glycerol 3-phosphate (lysophosphatidic acid or LPA). Third, the enzyme 1-acyl-sn-glycerol-3-phosphate acyltransferase converts LPA into phosphatidic acid (PA or 1,2-diacyl-sn-glycerol 3-phosphate) by esterifying an acyl-group to the sn-2 position of the glycerol backbone. PA is then transferred to the inner mitochondrial membrane to continue cardiolipin synthesis. Fourth, magnesium-dependent phosphatidate cytidylyltransferase catalyzes the conversion of PA into CDP-diacylglycerol. Fifth, CDP-diacylglycerol--glycerol-3-phosphate 3-phosphatidyltransferase synthesizes phosphatidylglycerophosphate (PGP). Sixth, phosphatidylglycerophosphatase and protein-tyrosine phosphatase dephosphorylates PGP to form phosphatidylglycerol (PG). Last, cardiolipin synthase catalyzes the synthesis of cardiolipin by transferring a phosphatidyl group from a second CDP-diacylglycerol to PG. It requires a divalent metal cation cofactor.

Reactions and transport
1. NADH + Dihydroxyacetone phosphate + Hydrogen Ion => NAD + Glycerol 3-phosphate; enzyme: Glycerol-3-phosphate dehydrogenase [NAD(+)], cytoplasmic (GPD1)
2. Palmityl-CoA + Glycerol 3-phosphate => Coenzyme A + LPA(16:0/0:0); enzyme: Glycerol-3-phosphate acyltransferase 1, mitochondrial (GPAM)
3. Palmityl-CoA + LPA(16:0/0:0) => Coenzyme A + PA(16:0/16:0); enzyme: 1-acyl-sn-glycerol-3-phosphate acyltransferase epsilon (AGPAT5)
4. Cytidine triphosphate + PA(16:0/16:0) => Pyrophosphate + CDP-DG(16:0/16:0); enzyme: Phosphatidate cytidylyltransferase 2 (CDS2); EC 2.7.7.41
5. Glycerol 3-phosphate + CDP-DG(16:0/16:0) => Cytidine monophosphate + PGP(16:0/16:0); enzyme: CDP-diacylglycerol--glycerol-3-phosphate 3-phosphatidyltransferase, mitochondrial (PGS1); EC 2.7.8.5
6. Water + PGP(16:0/16:0) => PG(16:0/16:0) + Phosphate; enzyme: Phosphatidylglycerophosphatase and protein-tyrosine phosphatase 1 (PTPMT1)
7. PG(16:0/16:0) + CDP-DG(16:1(9Z)/16:0) => Cytidine monophosphate + CL(16:0/16:0/16:1(9Z)/16:0); enzyme: Cardiolipin synthase (CRLS1)

Linked pathways
Glycolysis via Dihydroxyacetone phosphate

Proteins
Phosphatidate cytidylyltransferase 2 (CDS2, O95674); Cardiolipin synthase (CRLS1, Q9UJA2); CDP-diacylglycerol--glycerol-3-phosphate 3-phosphatidyltransferase, mitochondrial (PGS1, Q32NB8); Glycerol-3-phosphate acyltransferase 1, mitochondrial (GPAM, Q9HCL2); Glycerol-3-phosphate dehydrogenase [NAD(+)], cytoplasmic (GPD1, P21695); Phosphatidylglycerophosphatase and protein-tyrosine phosphatase 1 (PTPMT1, Q8WUK0); 1-acyl-sn-glycerol-3-phosphate acyltransferase epsilon (AGPAT5, Q9NUQ2)

Metabolites
CDP-DG(16:0/16:0); CDP-DG(16:1(9Z)/16:0); CL(16:0/16:0/16:1(9Z)/16:0); Coenzyme A; Cytidine monophosphate; Cytidine triphosphate; Dihydroxyacetone phosphate; Glycerol 3-phosphate; Hydrogen Ion; LPA(16:0/0:0); NAD; NADH; PA(16:0/16:0); PG(16:0/16:0); PGP(16:0/16:0); Palmityl-CoA; Phosphate; Pyrophosphate; Water

References
PMID 16678169, PMID 21173190, PMID 22409430, PMID 18238778, PMID 16460752, PMID 24549054, PMID 7772607, PMID 14702039, PMID 17974005